Biosynthesis of secondary metabolites - Azospirillum humicireducens (part 1 of 3)
KEGG pathway ahu01110
Organism: Azospirillum humicireducens (Prokaryotes > Bacteria > Alphaproteobacteria > Azospirillum)
Genes are placed on KEGG's reference pathway by orthology. The organism may not use every step.
Class: Pathway map

[Valine/isoleucine biosynthesis, pyruvate => valine / 2-oxobutanoate => isoleucine (module M00019, complete in this genome)]
1) Pyruvate <=> (S)-2-Acetolactate. (S)-2-Acetolactate + CO2 <=> 2 Pyruvate (R00226, EC 2.2.1.6). Catalysed by acetolactate synthase I/II/III large subunit: A6A40_08735; acetolactate synthase I/III small subunit: A6A40_08730.
2) (S)-2-Acetolactate <=> 3-Hydroxy-3-methyl-2-oxobutanoic acid (R05071, EC 1.1.1.86). Catalysed by ketol-acid reductoisomerase: A6A40_08725.
3) 3-Hydroxy-3-methyl-2-oxobutanoic acid <=> (R)-2,3-Dihydroxy-3-methylbutanoate. (R)-2,3-Dihydroxy-3-methylbutanoate + NADP+ <=> 3-Hydroxy-3-methyl-2-oxobutanoic acid + NADPH + H+ (R04440, EC 1.1.1.86). Catalysed by ketol-acid reductoisomerase: A6A40_08725.
  Alternative to steps 2-3: (S)-2-Acetolactate => (R)-2,3-Dihydroxy-3-methylbutanoate. (R)-2,3-Dihydroxy-3-methylbutanoate + NADP+ <=> (S)-2-Acetolactate + NADPH + H+ (R04439, EC 1.1.1.86). Catalysed by ketol-acid reductoisomerase: A6A40_08725.
4) (R)-2,3-Dihydroxy-3-methylbutanoate <=> 3-Methyl-2-oxobutanoic acid. (R)-2,3-Dihydroxy-3-methylbutanoate <=> 3-Methyl-2-oxobutanoic acid + H2O (R04441, EC 4.2.1.9). Catalysed by dihydroxy-acid dehydratase: A6A40_26220.
5) 3-Methyl-2-oxobutanoic acid <=> L-Valine. L-Valine + 2-Oxoglutarate <=> 3-Methyl-2-oxobutanoic acid + L-Glutamate (R01214, EC 2.6.1.42). Catalysed by branched-chain amino acid aminotransferase: A6A40_11205, A6A40_19075, A6A40_28125.
6) New starting compound: 2-Oxobutanoate <=> (S)-2-Aceto-2-hydroxybutanoate. Pyruvate + 2-Oxobutanoate <=> (S)-2-Aceto-2-hydroxybutanoate + CO2 (R08648, EC 2.2.1.6). Catalysed by acetolactate synthase I/II/III large subunit: A6A40_08735; acetolactate synthase I/III small subunit: A6A40_08730.
7) (S)-2-Aceto-2-hydroxybutanoate <=> (R)-3-Hydroxy-3-methyl-2-oxopentanoate (R05069, EC 1.1.1.86). Catalysed by ketol-acid reductoisomerase: A6A40_08725.
8) (R)-3-Hydroxy-3-methyl-2-oxopentanoate <=> (R)-2,3-Dihydroxy-3-methylpentanoate. (R)-2,3-Dihydroxy-3-methylpentanoate + NADP+ <=> (R)-3-Hydroxy-3-methyl-2-oxopentanoate + NADPH + H+ (R05068, EC 1.1.1.86). Catalysed by ketol-acid reductoisomerase: A6A40_08725.
9) (R)-2,3-Dihydroxy-3-methylpentanoate <=> (S)-3-Methyl-2-oxopentanoic acid. (R)-2,3-Dihydroxy-3-methylpentanoate <=> (S)-3-Methyl-2-oxopentanoic acid + H2O (R05070, EC 4.2.1.9). Catalysed by dihydroxy-acid dehydratase: A6A40_26220.
10) (S)-3-Methyl-2-oxopentanoic acid <=> L-Isoleucine. L-Isoleucine + 2-Oxoglutarate <=> (S)-3-Methyl-2-oxopentanoic acid + L-Glutamate (R02199, EC 2.6.1.42). Catalysed by branched-chain amino acid aminotransferase: A6A40_11205, A6A40_19075, A6A40_28125.

[Histidine biosynthesis, PRPP => histidine (module M00026, complete in this genome)]
1) 5-Phospho-alpha-D-ribose 1-diphosphate <=> 1-(5-Phospho-D-ribosyl)-ATP. 1-(5-Phospho-D-ribosyl)-ATP + Diphosphate <=> ATP + 5-Phospho-alpha-D-ribose 1-diphosphate (R01071, EC 2.4.2.17). Catalysed by ATP phosphoribosyltransferase: A6A40_24980; ATP phosphoribosyltransferase regulatory subunit: A6A40_30100.
2) 1-(5-Phospho-D-ribosyl)-ATP <=> Phosphoribosyl-AMP. 1-(5-Phospho-D-ribosyl)-ATP + H2O <=> Phosphoribosyl-AMP + Diphosphate (R04035, EC 3.6.1.31). Catalysed by phosphoribosyl-ATP pyrophosphohydrolase: hisE (A6A40_08690), A6A40_12255.
3) Phosphoribosyl-AMP <=> 5-(5-Phospho-D-ribosylaminoformimino)-1-(5-phosphoribosyl)-imidazole-4-carboxamide. Phosphoribosyl-AMP + H2O <=> 5-(5-Phospho-D-ribosylaminoformimino)-1-(5-phosphoribosyl)-imidazole-4-carboxamide (R04037, EC 3.5.4.19). Catalysed by phosphoribosyl-AMP cyclohydrolase: A6A40_06760.
4) 5-(5-Phospho-D-ribosylaminoformimino)-1-(5-phosphoribosyl)-imidazole-4-carboxamide <=> N-(5'-Phospho-D-1'-ribulosylformimino)-5-amino-1-(5''-phospho-D-ribosyl)-4-imidazolecarboxamide (R04640, EC 5.3.1.16). Catalysed by phosphoribosylformimino-5-aminoimidazole carboxamide ribotide isomerase: hisA (A6A40_12245), A6A40_18450.
5) N-(5'-Phospho-D-1'-ribulosylformimino)-5-amino-1-(5''-phospho-D-ribosyl)-4-imidazolecarboxamide <=> D-erythro-1-(Imidazol-4-yl)glycerol 3-phosphate. N-(5'-Phospho-D-1'-ribulosylformimino)-5-amino-1-(5''-phospho-D-ribosyl)-4-imidazolecarboxamide + L-Glutamine <=> D-erythro-1-(Imidazol-4-yl)glycerol 3-phosphate + 1-(5'-Phosphoribosyl)-5-amino-4-imidazolecarboxamide + L-Glutamate (R04558, EC 4.3.2.10). Catalysed by imidazole glycerol-phosphate synthase subunit HisF: A6A40_12250; imidazole glycerol-phosphate synthase subunit HisH: A6A40_12235.
6) D-erythro-1-(Imidazol-4-yl)glycerol 3-phosphate <=> 3-(Imidazol-4-yl)-2-oxopropyl phosphate. D-erythro-1-(Imidazol-4-yl)glycerol 3-phosphate <=> 3-(Imidazol-4-yl)-2-oxopropyl phosphate + H2O (R03457, EC 4.2.1.19). Catalysed by imidazoleglycerol-phosphate dehydratase: A6A40_12230.
7) 3-(Imidazol-4-yl)-2-oxopropyl phosphate <=> L-Histidinol phosphate. L-Histidinol phosphate + 2-Oxoglutarate <=> 3-(Imidazol-4-yl)-2-oxopropyl phosphate + L-Glutamate (R03243, EC 2.6.1.9). Catalysed by histidinol-phosphate aminotransferase: A6A40_06730, A6A40_21350.
8) L-Histidinol phosphate <=> L-Histidinol. L-Histidinol phosphate + H2O <=> L-Histidinol + Orthophosphate (R03013, EC 3.1.3.15). Catalysed by histidinol-phosphatase: hisN (A6A40_01145).
9) L-Histidinol <=> L-Histidinal. L-Histidinol + NAD+ <=> L-Histidinal + NADH + H+ (R03012, EC 1.1.1.23). Catalysed by histidinol dehydrogenase: hisD (A6A40_24985).
10) L-Histidinal <=> L-Histidine. L-Histidinal + H2O + NAD+ <=> L-Histidine + NADH + H+ (R01163, EC 1.1.1.23). Catalysed by histidinol dehydrogenase: hisD.

[Shikimate pathway, phosphoenolpyruvate + erythrose-4P => chorismate (module M00022, complete in this genome)]
1) Phosphoenolpyruvate + D-Erythrose 4-phosphate <=> 2-Dehydro-3-deoxy-D-arabino-heptonate 7-phosphate. Phosphoenolpyruvate + D-Erythrose 4-phosphate + H2O <=> 2-Dehydro-3-deoxy-D-arabino-heptonate 7-phosphate + Orthophosphate (R01826, EC 2.5.1.54). Catalysed by 3-deoxy-7-phosphoheptulonate synthase: A6A40_20845.
2) 2-Dehydro-3-deoxy-D-arabino-heptonate 7-phosphate <=> 3-Dehydroquinate. 2-Dehydro-3-deoxy-D-arabino-heptonate 7-phosphate <=> 3-Dehydroquinate + Orthophosphate (R03083, EC 4.2.3.4). Catalysed by 3-dehydroquinate synthase: A6A40_11780.
3) 3-Dehydroquinate <=> 3-Dehydroshikimate. 3-Dehydroquinate <=> 3-Dehydroshikimate + H2O (R03084, EC 4.2.1.10). Catalysed by 3-dehydroquinate dehydratase II: aroQ (A6A40_04075), aroQ (A6A40_19090).
4) 3-Dehydroshikimate <=> Shikimate. Shikimate + NADP+ <=> 3-Dehydroshikimate + NADPH + H+ (R02413, EC 1.1.1.25). Catalysed by shikimate dehydrogenase: A6A40_12160.
5) Shikimate <=> Shikimate 3-phosphate. ATP + Shikimate <=> ADP + Shikimate 3-phosphate (R02412, EC 2.7.1.71). Catalysed by shikimate kinase: A6A40_11775.
6) Shikimate 3-phosphate <=> 5-O-(1-Carboxyvinyl)-3-phosphoshikimate. Phosphoenolpyruvate + Shikimate 3-phosphate <=> Orthophosphate + 5-O-(1-Carboxyvinyl)-3-phosphoshikimate (R03460, EC 2.5.1.19). Catalysed by 3-phosphoshikimate 1-carboxyvinyltransferase: aroA (A6A40_00675).
7) 5-O-(1-Carboxyvinyl)-3-phosphoshikimate <=> Chorismate. 5-O-(1-Carboxyvinyl)-3-phosphoshikimate <=> Chorismate + Orthophosphate (R01714, EC 4.2.3.5). Catalysed by chorismate synthase: A6A40_08900.

[Tryptophan biosynthesis, chorismate => tryptophan (module M00023, complete in this genome)]
1) Chorismate <=> Anthranilate. Chorismate + Ammonia <=> Anthranilate + Pyruvate + H2O (R00985, EC 4.1.3.27). Catalysed by anthranilate synthase component I: A6A40_04380; anthranilate synthase component II: A6A40_04655; anthranilate synthase: A6A40_05775. Alternatively: Chorismate + L-Glutamine <=> Anthranilate + Pyruvate + L-Glutamate (R00986, EC 4.1.3.27). Catalysed by anthranilate synthase component I: A6A40_04380; anthranilate synthase component II: A6A40_04655; anthranilate synthase: A6A40_05775.
2) Anthranilate <=> N-(5-Phospho-D-ribosyl)anthranilate. N-(5-Phospho-D-ribosyl)anthranilate + Diphosphate <=> Anthranilate + 5-Phospho-alpha-D-ribose 1-diphosphate (R01073, EC 2.4.2.18). Catalysed by anthranilate phosphoribosyltransferase: trpD (A6A40_04650).
3) N-(5-Phospho-D-ribosyl)anthranilate <=> 1-(2-Carboxyphenylamino)-1-deoxy-D-ribulose 5-phosphate (R03509, EC 5.3.1.24). Catalysed by phosphoribosylanthranilate isomerase: A6A40_10820.
4) 1-(2-Carboxyphenylamino)-1-deoxy-D-ribulose 5-phosphate <=> Indoleglycerol phosphate. 1-(2-Carboxyphenylamino)-1-deoxy-D-ribulose 5-phosphate <=> Indoleglycerol phosphate + CO2 + H2O (R03508, EC 4.1.1.48). Catalysed by indole-3-glycerol phosphate synthase: A6A40_04645.
5) Indoleglycerol phosphate <=> L-Tryptophan. L-Serine + Indoleglycerol phosphate <=> L-Tryptophan + D-Glyceraldehyde 3-phosphate + H2O (R02722, EC 4.2.1.20). Catalysed by tryptophan synthase alpha chain: A6A40_11715; tryptophan synthase beta chain: trpB (A6A40_11720).

[Glyoxylate cycle (module M00012, complete in this genome)]
1) Acetyl-CoA + Oxaloacetate <=> Citrate. Citrate + CoA <=> Acetyl-CoA + H2O + Oxaloacetate (R00351, EC 2.3.3.1). Catalysed by citrate synthase: gltA (A6A40_04610), gltA (A6A40_13645).
2) Citrate <=> cis-Aconitate. Citrate <=> cis-Aconitate + H2O (R01325, EC 4.2.1.3). Catalysed by aconitate hydratase 2 / 2-methylisocitrate dehydratase: acnB (A6A40_30285); aconitate hydratase A / 2-methylisocitrate dehydratase: acnA (A6A40_10060).
3) cis-Aconitate <=> Isocitrate. Isocitrate <=> cis-Aconitate + H2O (R01900, EC 4.2.1.3). Catalysed by aconitate hydratase 2 / 2-methylisocitrate dehydratase: acnB; aconitate hydratase A / 2-methylisocitrate dehydratase: acnA.
4) Isocitrate <=> Glyoxylate. Isocitrate <=> Succinate + Glyoxylate (R00479, EC 4.1.3.1). Catalysed by isocitrate/methylisocitrate lyase: A6A40_25510.
5) Acetyl-CoA + Glyoxylate <=> (S)-Malate. (S)-Malate + CoA <=> Acetyl-CoA + H2O + Glyoxylate (R00472, EC 2.3.3.9). Catalysed by malate synthase: A6A40_00940, A6A40_30145.
6) (S)-Malate <=> Oxaloacetate. (S)-Malate + NAD+ <=> Oxaloacetate + NADH + H+ (R00342, EC 1.1.1.37). Catalysed by malate dehydrogenase: mdh (A6A40_00810).

[Threonine biosynthesis, aspartate => homoserine => threonine (module M00018, complete in this genome)]
1) L-Aspartate <=> 4-Phospho-L-aspartate. ATP + L-Aspartate <=> ADP + 4-Phospho-L-aspartate (R00480, EC 2.7.2.4). Catalysed by aspartate kinase: A6A40_11440.
2) 4-Phospho-L-aspartate <=> L-Aspartate 4-semialdehyde. L-Aspartate 4-semialdehyde + Orthophosphate + NADP+ <=> 4-Phospho-L-aspartate + NADPH + H+ (R02291, EC 1.2.1.11). Catalysed by aspartate-semialdehyde dehydrogenase: A6A40_04815, A6A40_09835.
3) L-Aspartate 4-semialdehyde <=> L-Homoserine. L-Homoserine + NAD+ <=> L-Aspartate 4-semialdehyde + NADH + H+ (R01773, EC 1.1.1.3). Catalysed by homoserine dehydrogenase: A6A40_06580. Alternatively: L-Homoserine + NADP+ <=> L-Aspartate 4-semialdehyde + NADPH + H+ (R01775, EC 1.1.1.3). Catalysed by homoserine dehydrogenase: A6A40_06580.
4) L-Homoserine <=> O-Phospho-L-homoserine. ATP + L-Homoserine <=> ADP + O-Phospho-L-homoserine (R01771, EC 2.7.1.39). Catalysed by homoserine kinase type II: A6A40_05365.
5) O-Phospho-L-homoserine <=> L-Threonine. O-Phospho-L-homoserine + H2O <=> L-Threonine + Orthophosphate (R01466, EC 4.2.3.1). Catalysed by threonine synthase: A6A40_03270.

[Trehalose biosynthesis, D-glucose-1P => trehalose (module M00565, complete in this genome)]
1) D-Glucose 1-phosphate <=> ADP-glucose. ATP + D-Glucose 1-phosphate <=> Diphosphate + ADP-glucose (R00948, EC 2.7.7.27). Catalysed by glucose-1-phosphate adenylyltransferase: glgC (A6A40_00460).
2) ADP-glucose <=> Amylose. ADP-glucose + Amylose <=> ADP + Amylose (R02421, EC 2.4.1.21). Catalysed by starch synthase: A6A40_00455.
3) Amylose <=> Starch (R02110, EC 2.4.1.18). Catalysed by 1,4-alpha-glucan branching enzyme: A6A40_19390.
4) Starch <=> Maltodextrin. Starch + n H2O <=> (n+1) Maltodextrin (R11261, EC 3.2.1.68). Catalysed by isoamylase: glgX (A6A40_19385).
5) Maltodextrin <=> 1-alpha-D-[(1->4)-alpha-D-Glucosyl](n-1)-alpha-D-glucopyranoside (R01824, EC 5.4.99.15). Catalysed by (1->4)-alpha-D-glucan 1-alpha-D-glucosylmutase: treY (A6A40_20285).
6) 1-alpha-D-[(1->4)-alpha-D-Glucosyl](n-1)-alpha-D-glucopyranoside <=> alpha,alpha-Trehalose. 1-alpha-D-[(1->4)-alpha-D-Glucosyl](n-1)-alpha-D-glucopyranoside + H2O <=> alpha,alpha-Trehalose + Maltodextrin (R11256, EC 3.2.1.141). Catalysed by maltooligosyltrehalose trehalohydrolase: treZ (A6A40_04015).

[Leucine biosynthesis, 2-oxoisovalerate => 2-oxoisocaproate (module M00432, complete in this genome)]
1) 3-Methyl-2-oxobutanoic acid + Acetyl-CoA <=> alpha-Isopropylmalate. alpha-Isopropylmalate + CoA <=> Acetyl-CoA + 3-Methyl-2-oxobutanoic acid + H2O (R01213, EC 2.3.3.13). Catalysed by 2-isopropylmalate synthase: leuA (A6A40_08950), A6A40_09900.
2) alpha-Isopropylmalate <=> (2R,3S)-3-Isopropylmalate. alpha-Isopropylmalate <=> 2-Isopropylmaleate + H2O (R03968, EC 4.2.1.33). Catalysed by 3-isopropylmalate/(R)-2-methylmalate dehydratase large subunit: leuC (A6A40_09825), A6A40_15280, leuC (A6A40_21935); 3-isopropylmalate/(R)-2-methylmalate dehydratase small subunit: leuD (A6A40_02980), A6A40_15285, leuD (A6A40_21940). Then: (2R,3S)-3-Isopropylmalate <=> 2-Isopropylmaleate + H2O (R04001, EC 4.2.1.33). Catalysed by 3-isopropylmalate/(R)-2-methylmalate dehydratase large subunit: leuC, A6A40_15280; 3-isopropylmalate/(R)-2-methylmalate dehydratase small subunit: leuD, A6A40_15285.
3) (2R,3S)-3-Isopropylmalate => 4-Methyl-2-oxopentanoate. (2R,3S)-3-Isopropylmalate + NAD+ <=> (2S)-2-Isopropyl-3-oxosuccinate + NADH + H+ (R04426, EC 1.1.1.85). Catalysed by 3-isopropylmalate dehydrogenase: leuB (A6A40_02985). Then: 4-Methyl-2-oxopentanoate + CO2 <=> (2S)-2-Isopropyl-3-oxosuccinate (R01652). Non-enzymatic.

[dTDP-L-Rha biosynthesis, Glc-1P => dTDP-L-Rha (module M00793, complete in this genome)]
1) D-Glucose 1-phosphate <=> dTDP-glucose. dTTP + D-Glucose 1-phosphate <=> Diphosphate + dTDP-glucose (R02328, EC 2.7.7.24). Catalysed by glucose-1-phosphate thymidylyltransferase: rfbA (A6A40_24190).
2) dTDP-glucose <=> dTDP-4-oxo-6-deoxy-D-glucose. dTDP-glucose <=> dTDP-4-oxo-6-deoxy-D-glucose + H2O (R06513, EC 4.2.1.46). Catalysed by dTDP-glucose 4,6-dehydratase: rfbB (A6A40_24200).
3) dTDP-4-oxo-6-deoxy-D-glucose <=> dTDP-4-dehydro-beta-L-rhamnose (R06514, EC 5.1.3.13). Catalysed by dTDP-4-dehydrorhamnose 3,5-epimerase: rfbC (A6A40_24205).
4) dTDP-4-dehydro-beta-L-rhamnose <=> dTDP-L-rhamnose. dTDP-L-rhamnose + NADP+ <=> dTDP-4-dehydro-beta-L-rhamnose + NADPH + H+ (R02777, EC 1.1.1.133). Catalysed by dTDP-4-dehydrorhamnose reductase: rfbD (A6A40_24195).

[Phenylalanine biosynthesis, chorismate => phenylpyruvate => phenylalanine (module M00024, complete in this genome)]
1) Chorismate <=> Prephenate (R01715, EC 5.4.99.5). Catalysed by chorismate mutase / prephenate dehydratase: A6A40_21355.
2) Prephenate <=> Phenylpyruvate. Prephenate <=> Phenylpyruvate + H2O + CO2 (R01373, EC 4.2.1.51, 4.2.1.91). Catalysed by cyclohexadienyl dehydratase: A6A40_19455; prephenate dehydratase: A6A40_01160; chorismate mutase / prephenate dehydratase: A6A40_21355.
3) Phenylpyruvate <=> L-Phenylalanine. L-Phenylalanine + 2-Oxoglutarate <=> Phenylpyruvate + L-Glutamate (R00694, EC 2.6.1.57, 2.6.1.9). Catalysed by histidinol-phosphate aminotransferase: A6A40_06730, A6A40_21350; aromatic-amino-acid transaminase: A6A40_29185.

[Cysteine biosynthesis, serine => cysteine (module M00021, complete in this genome)]
1) L-Serine <=> O-Acetyl-L-serine. L-Serine + Acetyl-CoA <=> O-Acetyl-L-serine + CoA (R00586, EC 2.3.1.30). Catalysed by serine O-acetyltransferase: cysE (A6A40_02220), cysE (A6A40_08135), A6A40_20585, cysE (A6A40_25335).
2) O-Acetyl-L-serine + Hydrogen sulfide <=> L-Cysteine. O-Acetyl-L-serine + Hydrogen sulfide <=> L-Cysteine + Acetate (R00897, EC 2.5.1.47). Catalysed by cysteine synthase: A6A40_04480, A6A40_06700, cysK (A6A40_10585), A6A40_22725.

[Heme biosynthesis, plants and bacteria, glutamate => heme (module M00121, partly present)]
1) L-Glutamate <=> L-Glutamyl-tRNA(Glu). tRNA(Glu) + L-Glutamate + ATP <=> L-Glutamyl-tRNA(Glu) + Diphosphate + AMP (R05578, EC 6.1.1.17). Catalysed by glutamyl-tRNA synthetase: A6A40_04615, A6A40_09275.
2) L-Glutamyl-tRNA(Glu) <=> (S)-4-Amino-5-oxopentanoate. L-Glutamyl-tRNA(Glu) + NADPH + H+ <=> (S)-4-Amino-5-oxopentanoate + tRNA(Glu) + NADP+ (R04109, EC 1.2.1.70). Catalysed by glutamyl-tRNA reductase: A6A40_11415.
3) (S)-4-Amino-5-oxopentanoate <=> 5-Aminolevulinate. Reaction R02272. No gene is listed for this step.
4) 5-Aminolevulinate <=> Porphobilinogen. 2 5-Aminolevulinate <=> Porphobilinogen + 2 H2O (R00036, EC 4.2.1.24). Catalysed by porphobilinogen synthase: A6A40_04720.
5) Porphobilinogen <=> Hydroxymethylbilane. 4 Porphobilinogen + H2O <=> Hydroxymethylbilane + 4 Ammonia (R00084, EC 2.5.1.61). Catalysed by hydroxymethylbilane synthase: A6A40_01005.
6) Hydroxymethylbilane <=> Uroporphyrinogen III. Hydroxymethylbilane <=> Uroporphyrinogen III + H2O (R03165, EC 4.2.1.75). Catalysed by uroporphyrinogen-III synthase: A6A40_01000, A6A40_13380.
7) Uroporphyrinogen III <=> Coproporphyrinogen III. Uroporphyrinogen III <=> Coproporphyrinogen III + 4 CO2 (R03197, EC 4.1.1.37). Catalysed by uroporphyrinogen decarboxylase: A6A40_12175.
8) Coproporphyrinogen III <=> Protoporphyrinogen IX. Coproporphyrinogen III + Oxygen <=> Protoporphyrinogen IX + 2 CO2 + 2 H2O (R03220, EC 1.3.3.3). Catalysed by coproporphyrinogen III oxidase: A6A40_28305. Alternatively: Coproporphyrinogen III + 2 S-Adenosyl-L-methionine <=> Protoporphyrinogen IX + 2 CO2 + 2 L-Methionine + 2 5'-Deoxyadenosine (R06895, EC 1.3.98.3). Catalysed by oxygen-independent coproporphyrinogen III oxidase: hemN (A6A40_10880).
9) Protoporphyrinogen IX => Protoporphyrin. Protoporphyrinogen IX + 3 Acceptor <=> Protoporphyrin + 3 Reduced acceptor (R12605, EC 1.3.99.-). Catalysed by protoporphyrinogen IX oxidase: hemJ (A6A40_12185), A6A40_16610.
10) Protoporphyrin <=> Heme. Protoporphyrin + Fe2+ <=> Heme + 2 H+ (R00310, EC 4.98.1.1). Catalysed by protoporphyrin/coproporphyrin ferrochelatase: hemH (A6A40_12180).

[Riboflavin biosynthesis, plants and bacteria, GTP => riboflavin/FMN/FAD (module M00125, partly present)]
1) GTP <=> 2,5-Diamino-6-(5-phospho-D-ribosylamino)pyrimidin-4(3H)-one. GTP + 4 H2O <=> Formate + 2,5-Diamino-6-(5-phospho-D-ribosylamino)pyrimidin-4(3H)-one + 2 Orthophosphate (R00425, EC 3.5.4.25). Catalysed by GTP cyclohydrolase II: ribA (A6A40_00215); 3,4-dihydroxy 2-butanone 4-phosphate synthase / GTP cyclohydrolase II: ribB (A6A40_03605).
2) 2,5-Diamino-6-(5-phospho-D-ribosylamino)pyrimidin-4(3H)-one <=> 5-Amino-6-(5'-phosphoribosylamino)uracil. 2,5-Diamino-6-(5-phospho-D-ribosylamino)pyrimidin-4(3H)-one + H2O <=> 5-Amino-6-(5'-phosphoribosylamino)uracil + Ammonia (R03459, EC 3.5.4.26). Catalysed by diaminohydroxyphosphoribosylaminopyrimidine deaminase / 5-amino-6-(5-phosphoribosylamino)uracil reductase: ribD (A6A40_03615).
3) 5-Amino-6-(5'-phosphoribosylamino)uracil <=> 5-Amino-6-(5'-phospho-D-ribitylamino)uracil. 5-Amino-6-(5'-phospho-D-ribitylamino)uracil + NADP+ <=> 5-Amino-6-(5'-phosphoribosylamino)uracil + NADPH + H+ (R03458, EC 1.1.1.193). Catalysed by diaminohydroxyphosphoribosylaminopyrimidine deaminase / 5-amino-6-(5-phosphoribosylamino)uracil reductase: ribD.
4) 5-Amino-6-(5'-phospho-D-ribitylamino)uracil <=> 5-Amino-6-(1-D-ribitylamino)uracil. Reaction R07280. No gene is listed for this step.
5) New starting compound: D-Ribulose 5-phosphate <=> L-3,4-Dihydroxybutan-2-one 4-phosphate. D-Ribulose 5-phosphate <=> L-3,4-Dihydroxybutan-2-one 4-phosphate + Formate (R07281, EC 4.1.99.12). Catalysed by 3,4-dihydroxy 2-butanone 4-phosphate synthase / GTP cyclohydrolase II: ribB.
6) 5-Amino-6-(1-D-ribitylamino)uracil + L-3,4-Dihydroxybutan-2-one 4-phosphate <=> 6,7-Dimethyl-8-(D-ribityl)lumazine. 5-Amino-6-(1-D-ribitylamino)uracil + L-3,4-Dihydroxybutan-2-one 4-phosphate <=> 6,7-Dimethyl-8-(D-ribityl)lumazine + 2 H2O + Orthophosphate (R04457, EC 2.5.1.78). Catalysed by 6,7-dimethyl-8-ribityllumazine synthase: ribH (A6A40_03600), A6A40_19710.
7) 6,7-Dimethyl-8-(D-ribityl)lumazine <=> Riboflavin. 2 6,7-Dimethyl-8-(D-ribityl)lumazine <=> Riboflavin + 5-Amino-6-(1-D-ribitylamino)uracil (R00066, EC 2.5.1.9). Catalysed by riboflavin synthase: A6A40_03610.
8) Riboflavin <=> FMN. ATP + Riboflavin <=> ADP + FMN (R00549, EC 2.7.1.26). Catalysed by riboflavin kinase / FMN adenylyltransferase: A6A40_02050.
9) FMN <=> FAD. ATP + FMN <=> Diphosphate + FAD (R00161, EC 2.7.7.2). Catalysed by riboflavin kinase / FMN adenylyltransferase: A6A40_02050.

[C5 isoprenoid biosynthesis, non-mevalonate pathway (module M00096, partly present)]
1) D-Glyceraldehyde 3-phosphate + Pyruvate <=> 1-Deoxy-D-xylulose 5-phosphate. Pyruvate + D-Glyceraldehyde 3-phosphate <=> 1-Deoxy-D-xylulose 5-phosphate + CO2 (R05636, EC 2.2.1.7). Catalysed by 1-deoxy-D-xylulose-5-phosphate synthase: A6A40_29570.
2) 1-Deoxy-D-xylulose 5-phosphate <=> 2-C-Methyl-D-erythritol 4-phosphate. 2-C-Methyl-D-erythritol 4-phosphate + NADP+ <=> 1-Deoxy-D-xylulose 5-phosphate + NADPH + H+ (R05688, EC 1.1.1.267). Catalysed by 1-deoxy-D-xylulose-5-phosphate reductoisomerase: A6A40_04555.
3) 2-C-Methyl-D-erythritol 4-phosphate <=> 4-(Cytidine 5'-diphospho)-2-C-methyl-D-erythritol. 2-C-Methyl-D-erythritol 4-phosphate + CTP <=> 4-(Cytidine 5'-diphospho)-2-C-methyl-D-erythritol + Diphosphate (R05633, EC 2.7.7.60). Catalysed by 2-C-methyl-D-erythritol 4-phosphate cytidylyltransferase / 2-C-methyl-D-erythritol 2,4-cyclodiphosphate synthase: ispDF (A6A40_05235).
4) 4-(Cytidine 5'-diphospho)-2-C-methyl-D-erythritol <=> 2-Phospho-4-(cytidine 5'-diphospho)-2-C-methyl-D-erythritol. 4-(Cytidine 5'-diphospho)-2-C-methyl-D-erythritol + ATP <=> 2-Phospho-4-(cytidine 5'-diphospho)-2-C-methyl-D-erythritol + ADP (R05634, EC 2.7.1.148). Catalysed by 4-diphosphocytidyl-2-C-methyl-D-erythritol kinase: A6A40_13560.
5) 2-Phospho-4-(cytidine 5'-diphospho)-2-C-methyl-D-erythritol <=> 2-C-Methyl-D-erythritol 2,4-cyclodiphosphate. 2-Phospho-4-(cytidine 5'-diphospho)-2-C-methyl-D-erythritol <=> 2-C-Methyl-D-erythritol 2,4-cyclodiphosphate + CMP (R05637, EC 4.6.1.12). Catalysed by 2-C-methyl-D-erythritol 4-phosphate cytidylyltransferase / 2-C-methyl-D-erythritol 2,4-cyclodiphosphate synthase: ispDF.
6) 2-C-Methyl-D-erythritol 2,4-cyclodiphosphate <=> 1-Hydroxy-2-methyl-2-butenyl 4-diphosphate. 2-C-Methyl-D-erythritol 2,4-cyclodiphosphate + 2 Reduced ferredoxin <=> 1-Hydroxy-2-methyl-2-butenyl 4-diphosphate + H2O + 2 Oxidized ferredoxin (R08689, EC 1.17.7.1). Catalysed by (E)-4-hydroxy-3-methylbut-2-enyl-diphosphate synthase: A6A40_11420. Alternatively: 1-Hydroxy-2-methyl-2-butenyl 4-diphosphate + H2O + Oxidized flavodoxin <=> 2-C-Methyl-D-erythritol 2,4-cyclodiphosphate + Reduced flavodoxin (R10859, EC 1.17.7.3). Catalysed by (E)-4-hydroxy-3-methylbut-2-enyl-diphosphate synthase: A6A40_11420.
7) 1-Hydroxy-2-methyl-2-butenyl 4-diphosphate <=> Isopentenyl diphosphate. 1-Hydroxy-2-methyl-2-butenyl 4-diphosphate + 2 Reduced ferredoxin + 2 H+ <=> Isopentenyl diphosphate + 2 Oxidized ferredoxin + H2O (R05884, EC 1.17.7.4). Catalysed by 4-hydroxy-3-methylbut-2-en-1-yl diphosphate reductase: A6A40_05625.
8) Isopentenyl diphosphate <=> Dimethylallyl diphosphate. Reaction R01123. No gene is listed for this step.

[Lysine biosynthesis, DAP aminotransferase pathway, aspartate => lysine (module M00527, partly present)]
1) L-Aspartate <=> 4-Phospho-L-aspartate. Reaction R00480 (A6A40_11440), as in step 1 of module M00018.
2) 4-Phospho-L-aspartate <=> L-Aspartate 4-semialdehyde. Reaction R02291 (A6A40_04815, A6A40_09835), as in step 2 of module M00018.
3) L-Aspartate 4-semialdehyde <=> (2S,4S)-4-Hydroxy-2,3,4,5-tetrahydrodipicolinate. L-Aspartate 4-semialdehyde + Pyruvate <=> (2S,4S)-4-Hydroxy-2,3,4,5-tetrahydrodipicolinate + H2O (R10147, EC 4.3.3.7). Catalysed by 4-hydroxy-tetrahydrodipicolinate synthase: A6A40_04685, A6A40_17505, A6A40_24005, A6A40_24440.
4) (2S,4S)-4-Hydroxy-2,3,4,5-tetrahydrodipicolinate <=> 2,3,4,5-Tetrahydrodipicolinate. 2,3,4,5-Tetrahydrodipicolinate + NAD+ + H2O <=> (2S,4S)-4-Hydroxy-2,3,4,5-tetrahydrodipicolinate + NADH + H+ (R04198, EC 1.17.1.8). Catalysed by 4-hydroxy-tetrahydrodipicolinate reductase: A6A40_25480. Alternatively: 2,3,4,5-Tetrahydrodipicolinate + NADP+ + H2O <=> (2S,4S)-4-Hydroxy-2,3,4,5-tetrahydrodipicolinate + NADPH + H+ (R04199, EC 1.17.1.8). Catalysed by 4-hydroxy-tetrahydrodipicolinate reductase: A6A40_25480.
5) 2,3,4,5-Tetrahydrodipicolinate <=> LL-2,6-Diaminoheptanedioate. Reaction R07613. No gene is listed for this step.
6) LL-2,6-Diaminoheptanedioate <=> meso-2,6-Diaminoheptanedioate (R02735, EC 5.1.1.7). Catalysed by diaminopimelate epimerase: A6A40_02960.
7) meso-2,6-Diaminoheptanedioate <=> L-Lysine. meso-2,6-Diaminoheptanedioate <=> L-Lysine + CO2 (R00451, EC 4.1.1.20). Catalysed by diaminopimelate decarboxylase: lysA (A6A40_26500).

[Ubiquinone biosynthesis, prokaryotes, chorismate (+ polyprenyl-PP) => ubiquinol (module M00117, partly present)]
1) Chorismate <=> 4-Hydroxybenzoate. Reaction R01302. No gene is listed for this step.
2) 4-Hydroxybenzoate + all-trans-Polyprenyl diphosphate <=> 4-Hydroxy-3-polyprenylbenzoate. all-trans-Polyprenyl diphosphate + 4-Hydroxybenzoate <=> 4-Hydroxy-3-polyprenylbenzoate + Diphosphate (R05000, EC 2.5.1.39). Catalysed by 4-hydroxybenzoate polyprenyltransferase: A6A40_02830.
3) 4-Hydroxy-3-polyprenylbenzoate <=> 2-Polyprenylphenol. 2-Polyprenylphenol + CO2 <=> 4-Hydroxy-3-polyprenylbenzoate (R04985, EC 4.1.1.98). Catalysed by 4-hydroxy-3-polyprenylbenzoate decarboxylase: A6A40_09380; flavin prenyltransferase: A6A40_06030.
4) 2-Polyprenylphenol <=> 2-Polyprenyl-6-hydroxyphenol. Reaction R08768. No gene is listed for this step.
5) 2-Polyprenyl-6-hydroxyphenol <=> 2-Polyprenyl-6-methoxyphenol. 2-Polyprenyl-6-hydroxyphenol + S-Adenosyl-L-methionine <=> 2-Polyprenyl-6-methoxyphenol + S-Adenosyl-L-homocysteine (R08769, EC 2.1.1.222). Catalysed by 2-polyprenyl-6-hydroxyphenyl methylase / 3-demethylubiquinone-9 3-methyltransferase: A6A40_11445.
6) 2-Polyprenyl-6-methoxyphenol <=> 2-Methoxy-6-all-trans-polyprenyl-1,4-benzoquinol. 2-Polyprenyl-6-methoxyphenol + Oxygen <=> 2-Methoxy-6-all-trans-polyprenyl-1,4-benzoquinol + H2O (R12658, EC 1.14.13.-). Catalysed by 2-octaprenyl-6-methoxyphenol hydroxylase: A6A40_25435.
7) 2-Methoxy-6-all-trans-polyprenyl-1,4-benzoquinol <=> 5-Methoxy-2-methyl-3-(all-trans-polyprenyl)benzene-1,4-diol. S-Adenosyl-L-methionine + 2-Methoxy-6-all-trans-polyprenyl-1,4-benzoquinol <=> S-Adenosyl-L-homocysteine + 5-Methoxy-2-methyl-3-(all-trans-polyprenyl)benzene-1,4-diol (R09737, EC 2.1.1.201). Catalysed by demethylmenaquinone methyltransferase / 2-methoxy-6-polyprenyl-1,4-benzoquinol methylase: ubiE (A6A40_00375).
8) 5-Methoxy-2-methyl-3-(all-trans-polyprenyl)benzene-1,4-diol <=> 3-Demethylubiquinol. 5-Methoxy-2-methyl-3-(all-trans-polyprenyl)benzene-1,4-diol + Reduced acceptor + Oxygen <=> 3-Demethylubiquinol + Acceptor + H2O (R12067, EC 1.14.99.60). Catalysed by 3-demethoxyubiquinol 3-hydroxylase: A6A40_00935.
9) 3-Demethylubiquinol <=> Ubiquinol. S-Adenosyl-L-methionine + 3-Demethylubiquinol <=> S-Adenosyl-L-homocysteine + Ubiquinol (R12657, EC 2.1.1.64). Catalysed by 2-polyprenyl-6-hydroxyphenyl methylase / 3-demethylubiquinone-9 3-methyltransferase: A6A40_11445.

[Ubiquinone biosynthesis, O2-independent, prokaryotes, chorismate (+ polyprenyl-PP) => ubiquinol (module M00989, partly present)]
1) Chorismate <=> 4-Hydroxybenzoate. Reaction R01302. No gene is listed for this step.
2) 4-Hydroxybenzoate + all-trans-Polyprenyl diphosphate <=> 4-Hydroxy-3-polyprenylbenzoate. Reaction R05000 (A6A40_02830), as in step 2 of module M00117.
3) 4-Hydroxy-3-polyprenylbenzoate <=> 2-Polyprenylphenol. Reaction R04985 (A6A40_09380, A6A40_06030), as in step 3 of module M00117.
4) 2-Polyprenylphenol <=> 2-Polyprenyl-6-hydroxyphenol. 2-Polyprenylphenol + Prephenate + Acceptor <=> 2-Polyprenyl-6-hydroxyphenol + Phenylpyruvate + CO2 + Reduced acceptor (R13439, EC 1.97.1.15). Catalysed by 2-(all-trans-polyprenyl)phenol 6-hydroxylase (prephenate) UbiU: A6A40_17895; 2-(all-trans-polyprenyl)phenol 6-hydroxylase (prephenate) UbiV: A6A40_17900.
5) 2-Polyprenyl-6-hydroxyphenol <=> 2-Polyprenyl-6-methoxyphenol. Reaction R08769 (A6A40_11445), as in step 5 of module M00117.
6) 2-Polyprenyl-6-methoxyphenol <=> 2-Methoxy-6-all-trans-polyprenyl-1,4-benzoquinol. 2-Polyprenyl-6-methoxyphenol + Prephenate + Acceptor <=> 2-Methoxy-6-all-trans-polyprenyl-1,4-benzoquinol + Phenylpyruvate + CO2 + Reduced acceptor (R13440, EC 1.97.1.15). Catalysed by 2-(all-trans-polyprenyl)phenol 6-hydroxylase (prephenate) UbiU: A6A40_17895; 2-(all-trans-polyprenyl)phenol 6-hydroxylase (prephenate) UbiV: A6A40_17900.
7) 2-Methoxy-6-all-trans-polyprenyl-1,4-benzoquinol <=> 5-Methoxy-2-methyl-3-(all-trans-polyprenyl)benzene-1,4-diol. Reaction R09737 (ubiE), as in step 7 of module M00117.
